One subsystem of L_vaginalis (behzadk/ParaGEM), a genome-scale metabolic model of an organism or community that the file does not name: 3 reactions.
The model file names no subsystems; reactions are grouped by the subsystem or pathway that their identifiers have in BiGG, VMH, KEGG or MetaCyc, so a group may be only a fragment of its pathway.

1. FAO10
   ATP + 9 CoA + 7 FAD + 8 H2O + 8 NAD+ + Octadecenoate (n-C18:1) → 9 Acetyl-CoA + AMP + 7 FADH2 + 8 H+ + 8 NADH + Diphosphate  (cytosol)

2. PLCD
   H2O + Phosphatidyl 1D myo inositol → 1,2-Diacyl-sn-glycerol (dihexadecanoyl, n-C16:0) + H+ + 1D-myo-Inositol 1-phosphate  (cytosol)

3. PLIPA1E180, EC 3.1.1.32
   H2O + Phosphatidylethanolamine (dioctadecanoyl, n-C18:0) → 2-Acyl-sn-glycero-3-phosphoethanolamine (n-C18:0) + H+ + Octadecanoate (n-C18:0)  (cytosol)

Subsystem: Fatty Acid Metabolism